One subsystem of P1_B11 (Mvgnu/glyclact), a genome-scale metabolic model of an organism or community that the file does not name: 194 reactions and 189 genes (part 2 of 2).
The model file names no subsystems; reactions are grouped by the subsystem or pathway that their identifiers have in BiGG, VMH, KEGG or MetaCyc, so a group may be only a fragment of its pathway.

95. Inositol transport in via proton symport
   H+ [extracellular space] + Myo-Inositol [extracellular space] -> H+ [cytosol] + Myo-Inositol [cytosol]
   Genes: MHIAMECG_01876 or MHIAMECG_02989

96. Inosine transport in via proton symport
   H+ [extracellular space] + Inosine [extracellular space] -> H+ [cytosol] + Inosine [cytosol]
   Genes: MHIAMECG_01796

97. Isethionate transport via ABC system
   ATP [cytosol] + H2O [cytosol] + Isethionate [extracellular space] -> ADP [cytosol] + H+ [cytosol] + Isethionate [cytosol] + Phosphate [cytosol]
   Genes: MHIAMECG_01390 and MHIAMECG_01391 and MHIAMECG_01392

98. Lactose transport via ABC system (import)
   ATP [cytosol] + H2O [cytosol] + Lactose [extracellular space] -> ADP [cytosol] + H+ [cytosol] + Lactose [cytosol] + Phosphate [cytosol]
   Genes: MHIAMECG_01169

99. Cysteate transport via ABC system
   L-Cysteate [extracellular space] + ATP [cytosol] + H2O [cytosol] -> L-Cysteate [cytosol] + ADP [cytosol] + H+ [cytosol] + Phosphate [cytosol]
   Genes: MHIAMECG_01390 and MHIAMECG_01391 and MHIAMECG_01392

100. L-leucine transport via ABC system
   ATP [cytosol] + H2O [cytosol] + L-Leucine [extracellular space] -> ADP [cytosol] + H+ [cytosol] + L-Leucine [cytosol] + Phosphate [cytosol]
   Genes: MHIAMECG_01266 or MHIAMECG_02161 or MHIAMECG_03733 or MHIAMECG_04203

101. L leucine reversible transport via proton symport
   H+ [extracellular space] + L-Leucine [extracellular space] -> H+ [cytosol] + L-Leucine [cytosol]
   Genes: MHIAMECG_00518

102. Lipoate transport via proton symport
   H+ [extracellular space] + Lipoate [extracellular space] -> H+ [cytosol] + Lipoate [cytosol]
   Genes: MHIAMECG_01530

103. Tripeptide transport
   ATP [cytosol] + H2O [cytosol] + Lysine-glutamine-glycine tripeptide [extracellular space] -> ADP [cytosol] + H+ [cytosol] + Lysine-glutamine-glycine tripeptide [cytosol] + Phosphate [cytosol]
   Genes: MHIAMECG_03743

104. MALTHPabc
   ATP [cytosol] + H2O [cytosol] + Maltoheptaose [extracellular space] -> ADP [cytosol] + H+ [cytosol] + Maltoheptaose [cytosol] + Phosphate [cytosol]

105. Maltohexaose transport via ABC system
   ATP [cytosol] + H2O [cytosol] + Maltohexaose [extracellular space] -> ADP [cytosol] + H+ [cytosol] + Maltohexaose [cytosol] + Phosphate [cytosol]
   Genes: MHIAMECG_01804

106. Maltotriose transport via ABC system, EC 3.6.3
   ATP [cytosol] + H2O [cytosol] + Maltotriose [extracellular space] -> ADP [cytosol] + H+ [cytosol] + Maltotriose [cytosol] + Phosphate [cytosol]
   Genes: MHIAMECG_01167 or MHIAMECG_01804

107. Maltose transport via ABC system, EC 3.6.3.19
   ATP [cytosol] + H2O [cytosol] + Maltose [extracellular space] -> ADP [cytosol] + H+ [cytosol] + Maltose [cytosol] + Phosphate [cytosol]
   Genes: MHIAMECG_01167 or MHIAMECG_01168 or MHIAMECG_01804 or (MHIAMECG_03807 and MHIAMECG_03808 and MHIAMECG_03809)

108. Maltose transport via PEP:Pyr PTS
   Maltose [extracellular space] + Phosphoenolpyruvate [cytosol] -> Maltose 6'-phosphate [cytosol] + Pyruvate [cytosol]
   Genes: (MHIAMECG_00860 and MHIAMECG_02814) or (MHIAMECG_02241 and MHIAMECG_02386 and MHIAMECG_02387)

109. Malate HNa lactate antiporter
   2 H+ [extracellular space] + L-Lactate [cytosol] + L-Malate [extracellular space] + Sodium [cytosol] -> 2 H+ [cytosol] + L-Lactate [extracellular space] + L-Malate [cytosol] + Sodium [extracellular space]
   Genes: MHIAMECG_02954

110. L malate reversible transport via proton symport
   H+ [extracellular space] + L-Malate [extracellular space] -> H+ [cytosol] + L-Malate [cytosol]
   Genes: MHIAMECG_01802 or MHIAMECG_02171 or MHIAMECG_03184

111. MAN1P transport inout via proton symport
   H+ [extracellular space] + D-Mannose 1-phosphate [extracellular space] <-> H+ [cytosol] + D-Mannose 1-phosphate [cytosol]

112. D-mannose transport via PEP:Pyr PTS
   D-Mannose [extracellular space] + Phosphoenolpyruvate [cytosol] -> D-Mannose 6-phosphate [cytosol] + Pyruvate [cytosol]
   Genes: MHIAMECG_00860 or (MHIAMECG_00860 and MHIAMECG_02814) or (MHIAMECG_00219 and MHIAMECG_02386 and MHIAMECG_02387)

113. Melibiose transport via ABC system (import)
   ATP [cytosol] + H2O [cytosol] + Melibiose [extracellular space] -> ADP [cytosol] + H+ [cytosol] + Melibiose [cytosol] + Phosphate [cytosol]
   Genes: MHIAMECG_01167

114. L-Methionine S-oxide transport via ABC system
   ATP [cytosol] + H2O [cytosol] + L-Methionine Sulfoxide [extracellular space] -> ADP [cytosol] + H+ [cytosol] + L-Methionine Sulfoxide [cytosol] + Phosphate [cytosol]
   Genes: MHIAMECG_01420

115. L-Methionine R-oxide transport via ABC system
   ATP [cytosol] + H2O [cytosol] + L-methionine-R-sulfoxide [extracellular space] -> ADP [cytosol] + H+ [cytosol] + L-methionine-R-sulfoxide [cytosol] + Phosphate [cytosol]
   Genes: MHIAMECG_01420

116. L methionine R oxide transport via ABC system
   ATP [cytosol] + H2O [cytosol] + L methionine R oxide [extracellular space] -> ADP [cytosol] + H+ [cytosol] + L methionine R oxide [cytosol] + Phosphate [cytosol]
   Genes: (MHIAMECG_01147 and MHIAMECG_01148 and MHIAMECG_01149) or (MHIAMECG_01048 and MHIAMECG_01049 and MHIAMECG_01050 and MHIAMECG_01051 and MHIAMECG_01052)

117. L methionine S oxide transport via ABC system
   ATP [cytosol] + H2O [cytosol] + L Methionine S oxide [extracellular space] -> ADP [cytosol] + H+ [cytosol] + L Methionine S oxide [cytosol] + Phosphate [cytosol]
   Genes: (MHIAMECG_01147 and MHIAMECG_01148 and MHIAMECG_01149) or (MHIAMECG_01048 and MHIAMECG_01049 and MHIAMECG_01050 and MHIAMECG_01051 and MHIAMECG_01052)

118. L-methionine transport via ABC system
   ATP [cytosol] + H2O [cytosol] + L-Methionine [extracellular space] -> ADP [cytosol] + H+ [cytosol] + L-Methionine [cytosol] + Phosphate [cytosol]
   Genes: MHIAMECG_00815 or MHIAMECG_01420 or MHIAMECG_02161 or MHIAMECG_03733 or MHIAMECG_04203 or (MHIAMECG_00815 and MHIAMECG_01420) or (MHIAMECG_01147 and MHIAMECG_01148 and MHIAMECG_01149) or (MHIAMECG_01048 and MHIAMECG_01049 and MHIAMECG_01050 and MHIAMECG_01051 and MHIAMECG_01052)

119. Mannitol transport via PEP:Pyr PTS
   D-Mannitol [extracellular space] + Phosphoenolpyruvate [cytosol] -> D-Mannitol 1-phosphate [cytosol] + Pyruvate [cytosol]
   Genes: MHIAMECG_00860 or (MHIAMECG_00860 and MHIAMECG_03687 and MHIAMECG_03703) or (MHIAMECG_02386 and MHIAMECG_02387 and MHIAMECG_03704)

120. Manganese transport via ABC system, EC 3.6.3.35
   ATP [cytosol] + H2O [cytosol] + Manganese [extracellular space] -> ADP [cytosol] + H+ [cytosol] + Manganese [cytosol] + Phosphate [cytosol]
   Genes: MHIAMECG_00826 or MHIAMECG_01733

121. Manganese transport in via proton symport
   H+ [extracellular space] + Manganese [extracellular space] -> H+ [cytosol] + Manganese [cytosol]
   Genes: MHIAMECG_03662

122. Methanesulfonate transport via ABC system
   ATP [cytosol] + H2O [cytosol] + Methanesulfonate [extracellular space] -> ADP [cytosol] + H+ [cytosol] + Methanesulfonate [cytosol] + Phosphate [cytosol]
   Genes: MHIAMECG_01390 and MHIAMECG_01391 and MHIAMECG_01392

123. Nickel transport via ABC system, EC 3.6.3.24
   ATP [cytosol] + H2O [cytosol] + Nickel [extracellular space] -> ADP [cytosol] + H+ [cytosol] + Nickel [cytosol] + Phosphate [cytosol]
   Genes: MHIAMECG_00815

124. Nitrite transport out via proton antiport
   H+ [extracellular space] + Nitrite [cytosol] -> H+ [cytosol] + Nitrite [extracellular space]
   Genes: MHIAMECG_00612

125. Nitrate transport in via proton symport
   H+ [extracellular space] + Nitrate [extracellular space] -> H+ [cytosol] + Nitrate [cytosol]
   Genes: MHIAMECG_03296

126. Ornithine transport in via proton symport
   H+ [extracellular space] + L Ornithine [extracellular space] -> H+ [cytosol] + L Ornithine [cytosol]
   Genes: MHIAMECG_01088

127. L phenylalanine reversible transport via proton symport
   H+ [extracellular space] + L-Phenylalanine [extracellular space] -> H+ [cytosol] + L-Phenylalanine [cytosol]
   Genes: MHIAMECG_03316

128. Phosphate transport via ABC system, EC 3.6.3.27
   ATP [cytosol] + H2O [cytosol] + Phosphate [extracellular space] -> ADP [cytosol] + H+ [cytosol] + 2 Phosphate [cytosol]
   Genes: MHIAMECG_01721 or (MHIAMECG_00124 and MHIAMECG_00125 and MHIAMECG_00126 and MHIAMECG_00127 and MHIAMECG_00128)

129. Phosphate transport in/out via three Na+ symporter
   3 Sodium [extracellular space] + Phosphate [extracellular space] -> 3 Sodium [cytosol] + Phosphate [cytosol]
   Genes: MHIAMECG_00170

130. Tripeptide Opp3 transport
   ATP [cytosol] + H2O [cytosol] + Proline-histidine-glutamine tripeptide [extracellular space] -> ADP [cytosol] + H+ [cytosol] + Phosphate [cytosol] + Proline-histidine-glutamine tripeptide [cytosol]
   Genes: MHIAMECG_01631 and MHIAMECG_01633 and MHIAMECG_01634

131. L-proline transport via ABC system
   ATP [cytosol] + H2O [cytosol] + L-Proline [extracellular space] -> ADP [cytosol] + H+ [cytosol] + Phosphate [cytosol] + L-Proline [cytosol]
   Genes: MHIAMECG_01497 or MHIAMECG_02161 or MHIAMECG_02705 or MHIAMECG_03733 or MHIAMECG_04203

132. D O Phosphoserine transport inout via proton symport
   H+ [extracellular space] + D-O-Phosphoserine [extracellular space] <-> H+ [cytosol] + D-O-Phosphoserine [cytosol]

133. Putrescine transport via ABC system, EC 3.6.3.31
   ATP [cytosol] + H2O [cytosol] + Putrescine [extracellular space] -> ADP [cytosol] + H+ [cytosol] + Phosphate [cytosol] + Putrescine [cytosol]
   Genes: MHIAMECG_00582 or MHIAMECG_01415 or MHIAMECG_03398 or MHIAMECG_03845

134. Agmatine/putrescine antiporter (periplasm)
   Agmatine [periplasm] + Putrescine [cytosol] <-> Agmatine [cytosol] + Putrescine [periplasm]
   Genes: MHIAMECG_03316

135. Riboflavin transport in via proton symport
   H+ [extracellular space] + Riboflavin C17H20N4O6 [extracellular space] -> H+ [cytosol] + Riboflavin C17H20N4O6 [cytosol]
   Genes: MHIAMECG_02902 and MHIAMECG_04041 and MHIAMECG_04042 and MHIAMECG_04043

136. L-rhamnose transport (ATP-dependent)
   ATP [cytosol] + H2O [cytosol] + L-Rhamnose [extracellular space] -> ADP [cytosol] + H+ [cytosol] + Phosphate [cytosol] + L-Rhamnose [cytosol]
   Genes: MHIAMECG_01385 and MHIAMECG_01622 and MHIAMECG_01623

137. Salicin transport via PEP:Pyr PTS
   Phosphoenolpyruvate [cytosol] + Salicin [extracellular space] -> Pyruvate [cytosol] + Salicin 6-phosphate [cytosol]
   Genes: MHIAMECG_00860 or (MHIAMECG_01846 and MHIAMECG_02386 and MHIAMECG_02387)

138. Tripeptide transport
   ATP [cytosol] + H2O [cytosol] + Serine-glutamine-glycine tripeptide [extracellular space] -> ADP [cytosol] + H+ [cytosol] + Phosphate [cytosol] + Serine-glutamine-glycine tripeptide [cytosol]
   Genes: MHIAMECG_03743 or (MHIAMECG_01631 and MHIAMECG_01633 and MHIAMECG_01634)

139. L serine reversible transport via proton symport
   H+ [extracellular space] + L-Serine [extracellular space] -> H+ [cytosol] + L-Serine [cytosol]
   Genes: MHIAMECG_01904 or MHIAMECG_03402

140. Siderophore Mediated Iron Acquisition: Staphyloferrin A export
   ATP [cytosol] + H2O [cytosol] + Staphyloferrin A [cytosol] -> ADP [cytosol] + H+ [cytosol] + Phosphate [cytosol] + Staphyloferrin A [extracellular space]

141. Siderophore Mediated Iron Acquisition: Staphyloferrin A transport via ABC
   ATP [cytosol] + H2O [cytosol] + Iron bound extracellular staphyloferrin B [extracellular space] -> ADP [cytosol] + Fe2+ [cytosol] + H+ [cytosol] + Phosphate [cytosol] + Staphyloferrin B [cytosol]

142. STFRNBt
   Staphyloferrin B [cytosol] -> Staphyloferrin B [extracellular space]
   Genes: MHIAMECG_01275

143. Sulfate transport in via proton symport
   H+ [extracellular space] + Sulfate [extracellular space] -> H+ [cytosol] + Sulfate [cytosol]
   Genes: MHIAMECG_00867 or MHIAMECG_02675 or MHIAMECG_04322

144. Spermidine transport via ABC system, EC 3.6.3.31
   ATP [cytosol] + H2O [cytosol] + Spermidine [extracellular space] -> ADP [cytosol] + H+ [cytosol] + Phosphate [cytosol] + Spermidine [cytosol]
   Genes: MHIAMECG_00582 or MHIAMECG_03845

145. Sucrose transport via PEP:Pyr PTS
   Phosphoenolpyruvate [cytosol] + Sucrose [extracellular space] -> Pyruvate [cytosol] + Sucrose 6-phosphate [cytosol]
   Genes: MHIAMECG_00860 or (MHIAMECG_00860 and MHIAMECG_02814) or (MHIAMECG_00534 and MHIAMECG_02386 and MHIAMECG_02387) or (MHIAMECG_02386 and MHIAMECG_02387 and MHIAMECG_04312)

146. Sulfoacetate transport via ABC system
   ATP [cytosol] + H2O [cytosol] + Sulfoacetate [extracellular space] -> ADP [cytosol] + H+ [cytosol] + Phosphate [cytosol] + Sulfoacetate [cytosol]
   Genes: MHIAMECG_01390 and MHIAMECG_01391 and MHIAMECG_01392

147. Sulfate transport via ABC system, EC 3.6.3.25
   ATP [cytosol] + H2O [cytosol] + Sulfate [extracellular space] -> ADP [cytosol] + H+ [cytosol] + Phosphate [cytosol] + Sulfate [cytosol]
   Genes: MHIAMECG_01415

148. Tartrate/succinate antiporter
   Succinate [cytosol] + L-tartrate [extracellular space] <-> Succinate [extracellular space] + L-tartrate [cytosol]

149. Taurine transport via ABC system, EC 3.6.3.36
   ATP [cytosol] + H2O [cytosol] + Taurine [extracellular space] -> ADP [cytosol] + H+ [cytosol] + Phosphate [cytosol] + Taurine [cytosol]
   Genes: MHIAMECG_03844 or MHIAMECG_03845 or (MHIAMECG_01390 and MHIAMECG_01391 and MHIAMECG_01392)

150. Thymidine transport in via proton symport
   H+ [extracellular space] + Thymidine [extracellular space] -> H+ [cytosol] + Thymidine [cytosol]
   Genes: MHIAMECG_01203 or MHIAMECG_01818 or MHIAMECG_01857

151. Thiamine transport via ABC system
   ATP [cytosol] + H2O [cytosol] + Thiamin [extracellular space] -> ADP [cytosol] + H+ [cytosol] + Phosphate [cytosol] + Thiamin [cytosol]
   Genes: (MHIAMECG_02453 and MHIAMECG_02454) or (MHIAMECG_02453 and MHIAMECG_02454 and MHIAMECG_02455)

152. Trehalose  transport via ABC system
   ATP [cytosol] + H2O [cytosol] + Trehalose [extracellular space] -> ADP [cytosol] + H+ [cytosol] + Phosphate [cytosol] + Trehalose [cytosol]
   Genes: MHIAMECG_01167

153. Trehalose transport via PEP:Pyr PTS, EC 2.7.1.69
   Phosphoenolpyruvate [cytosol] + Trehalose [extracellular space] -> Pyruvate [cytosol] + Alpha,alpha'-Trehalose 6-phosphate [cytosol]
   Genes: MHIAMECG_00860 or (MHIAMECG_02199 and MHIAMECG_02386 and MHIAMECG_02387)

154. L tryptophan reversible transport via proton symport
   H+ [extracellular space] + L-Tryptophan [extracellular space] -> H+ [cytosol] + L-Tryptophan [cytosol]
   Genes: MHIAMECG_01509 or MHIAMECG_03316

155. Thiosulfate transport via ABC system, EC 3.6.3.25
   ATP [cytosol] + H2O [cytosol] + Thiosulfate [extracellular space] -> ADP [cytosol] + H+ [cytosol] + Phosphate [cytosol] + Thiosulfate [cytosol]
   Genes: MHIAMECG_01415

156. Tetracyline/H+ Antiport
   H+ [extracellular space] + Tetracycline [cytosol] -> H+ [cytosol] + Tetracycline [extracellular space]
   Genes: MHIAMECG_00698

157. L tyrosine reversible transport via proton symport
   H+ [extracellular space] + L-Tyrosine [extracellular space] -> H+ [cytosol] + L-Tyrosine [cytosol]
   Genes: MHIAMECG_03316

158. Urate permease
   H+ [extracellular space] + Urate [extracellular space] -> H+ [cytosol] + Urate [cytosol]
   Genes: MHIAMECG_00544

159. Uracil transport in via proton symport
   H+ [extracellular space] + Uracil [extracellular space] -> H+ [cytosol] + Uracil [cytosol]
   Genes: MHIAMECG_00697 or MHIAMECG_02688

160. L-valine transport via ABC system
   ATP [cytosol] + H2O [cytosol] + L-Valine [extracellular space] -> ADP [cytosol] + H+ [cytosol] + Phosphate [cytosol] + L-Valine [cytosol]
   Genes: MHIAMECG_01266 or MHIAMECG_02161 or MHIAMECG_03733 or MHIAMECG_04203

161. L valine reversible transport via proton symport
   H+ [extracellular space] + L-Valine [extracellular space] -> H+ [cytosol] + L-Valine [cytosol]
   Genes: MHIAMECG_00518

162. Xanthine transport in via proton symport
   H+ [extracellular space] + Xanthine [extracellular space] -> H+ [cytosol] + Xanthine [cytosol]
   Genes: MHIAMECG_04141

163. D-xylose transport via ABC system
   ATP [cytosol] + H2O [cytosol] + D-Xylose [extracellular space] -> ADP [cytosol] + H+ [cytosol] + Phosphate [cytosol] + D-Xylose [cytosol]
   Genes: MHIAMECG_01268 or (MHIAMECG_01384 and MHIAMECG_01385 and MHIAMECG_01622 and MHIAMECG_01623)

164. D-xylose transport in via proton symport
   H+ [extracellular space] + D-Xylose [extracellular space] -> H+ [cytosol] + D-Xylose [cytosol]
   Genes: MHIAMECG_00760 or MHIAMECG_00930 or MHIAMECG_01168

165. Facilitated diffusion
   Folate [extracellular space] -> Folate [cytosol]
   Genes: MHIAMECG_04041 and MHIAMECG_04042 and MHIAMECG_04043

166. Acetoin transport via ABC system
   R Acetoin [extracellular space] + ATP [cytosol] + H2O [cytosol] -> R Acetoin [cytosol] + ADP [cytosol] + H+ [cytosol] + Phosphate [cytosol]
   Genes: MHIAMECG_02345 or (MHIAMECG_03823 and MHIAMECG_03824 and MHIAMECG_03825 and MHIAMECG_03827 and MHIAMECG_03828)

167. Acetoin efflux  via ABC system
   R Acetoin [cytosol] + ATP [cytosol] + H2O [cytosol] -> R Acetoin [extracellular space] + ADP [cytosol] + H+ [cytosol] + Phosphate [cytosol]
   Genes: MHIAMECG_03823 and MHIAMECG_03824 and MHIAMECG_03825 and MHIAMECG_03827 and MHIAMECG_03828

168. Calcium efflux  via ABC system, EC 3.6.3.8
   ATP [cytosol] + Calcium [cytosol] + H2O [cytosol] -> ADP [cytosol] + Calcium [extracellular space] + H+ [cytosol] + Phosphate [cytosol]
   Genes: MHIAMECG_02668

169. Citrate transport in via Ca complex
   Calcium [extracellular space] + Citrate [extracellular space] + H+ [extracellular space] -> Calcium [cytosol] + Citrate [cytosol] + H+ [cytosol]
   Genes: MHIAMECG_01822 or MHIAMECG_02183

170. Calcium transport inout via proton antiporter
   Calcium [cytosol] + H+ [extracellular space] -> Calcium [extracellular space] + H+ [cytosol]
   Genes: MHIAMECG_02218

171. Citrate transport in via Mg complex
   Citrate [extracellular space] + H+ [extracellular space] + Magnesium [extracellular space] -> Citrate [cytosol] + H+ [cytosol] + Magnesium [cytosol]
   Genes: MHIAMECG_02183

172. Magnesium transport in/out via permease (no H+)
   Magnesium [cytosol] <-> Magnesium [extracellular space]
   Genes: MHIAMECG_00105 or MHIAMECG_01709 or MHIAMECG_02226 or MHIAMECG_02448 or MHIAMECG_03364 or MHIAMECG_03762

173. Isocitrate transport in via Mg complex
   H+ [extracellular space] + Isocitrate [extracellular space] + Magnesium [extracellular space] -> H+ [cytosol] + Isocitrate [cytosol] + Magnesium [cytosol]
   Genes: MHIAMECG_02183

174. Citrate transport in via Co complex
   Citrate [extracellular space] + Co2+ [extracellular space] + H+ [extracellular space] -> Citrate [cytosol] + Co2+ [cytosol] + H+ [cytosol]
   Genes: MHIAMECG_02183

175. Cobalt (Co+2) transport via diffusion (extracellular to cytoplasm)
   Co2+ [cytosol] <-> Co2+ [extracellular space]
   Genes: MHIAMECG_03364 or MHIAMECG_03762

176. Cobalt transport via ABC system
   ATP [cytosol] + Co2+ [extracellular space] + H2O [cytosol] -> ADP [cytosol] + Co2+ [cytosol] + H+ [cytosol] + Phosphate [cytosol]
   Genes: MHIAMECG_02164 or MHIAMECG_02454 or (MHIAMECG_04041 and MHIAMECG_04042 and MHIAMECG_04043)

177. Citrate transport in via Zn complex
   Citrate [extracellular space] + H+ [extracellular space] + Zinc [extracellular space] -> Citrate [cytosol] + H+ [cytosol] + Zinc [cytosol]
   Genes: MHIAMECG_02183

178. Zinc transport out via antiport
   H+ [extracellular space] + Potassium [extracellular space] + Zinc [cytosol] -> H+ [cytosol] + Potassium [cytosol] + Zinc [extracellular space]
   Genes: MHIAMECG_03061

179. Zinc transport via ABC system, EC 3.6.3.5
   ATP [cytosol] + H2O [cytosol] + Zinc [extracellular space] -> ADP [cytosol] + H+ [cytosol] + Phosphate [cytosol] + Zinc [cytosol]
   Genes: MHIAMECG_02161 or MHIAMECG_02164 or (MHIAMECG_03337 and MHIAMECG_03338 and MHIAMECG_03339)

180. D-methionine transport via ABC system
   ATP [cytosol] + H2O [cytosol] + D-Methionine [extracellular space] -> ADP [cytosol] + H+ [cytosol] + D-Methionine [cytosol] + Phosphate [cytosol]
   Genes: MHIAMECG_00815 or (MHIAMECG_00815 and MHIAMECG_01420) or (MHIAMECG_01147 and MHIAMECG_01148 and MHIAMECG_01149) or (MHIAMECG_01048 and MHIAMECG_01049 and MHIAMECG_01050 and MHIAMECG_01051 and MHIAMECG_01052)

181. Methionine antiporter
   H+ [extracellular space] + D-Methionine [cytosol] -> H+ [cytosol] + D-Methionine [extracellular space]
   Genes: MHIAMECG_03049

182. Molybdate transport via ABC system, EC 3.6.3.29
   ATP [cytosol] + H2O [cytosol] + Molybdate [extracellular space] -> ADP [cytosol] + H+ [cytosol] + Molybdate [cytosol] + Phosphate [cytosol]
   Genes: MHIAMECG_01415 or (MHIAMECG_01081 and MHIAMECG_01082 and MHIAMECG_01083)

183. T06232b, EC 3.6.3.29
   ATP [cytosol] + H2O [cytosol] + Molybdate [cytosol] -> ADP [cytosol] + H+ [cytosol] + Molybdate [extracellular space] + Phosphate [cytosol]
   Genes: MHIAMECG_01415

184. D-ribose transport via ABC system, EC 3.6.3.17
   ATP [cytosol] + H2O [cytosol] + D-Ribose [extracellular space] -> ADP [cytosol] + H+ [cytosol] + Phosphate [cytosol] + D-Ribose [cytosol]
   Genes: MHIAMECG_01168 or MHIAMECG_01268 or (MHIAMECG_00743 and MHIAMECG_00744 and MHIAMECG_00745 and MHIAMECG_00746)

185. D ribose transport out via ABC system
   ATP [cytosol] + H2O [cytosol] + D-Ribose [cytosol] -> ADP [cytosol] + H+ [cytosol] + Phosphate [cytosol] + D-Ribose [extracellular space]
   Genes: MHIAMECG_00743 and MHIAMECG_00744 and MHIAMECG_00745 and MHIAMECG_00746

Boundary reactions, extracellular space, both ways: Guanosine 3 phosphate; L Arabinitol; Chloride; 1-deoxy-D-xylulose.

Boundary reactions, cytosol, both ways: R R 2 3 Butanediol; Benzaldehyde; Indole 3 acetaldehyde.

Boundary reactions, extracellular space, leaves the system: Pimelate; Trithionate.

Subsystem: Transport